ecModel_batch_curated (Yeast-Species-GEMs, ec_yHMPu5000034710_Kluyveromyces_dobzhanskii_GEM): Glycerophospholipid metabolism (part 6 of 8)
Organism: an organism that the file does not name
907 reactions and 36 genes.

587. MLCL (1-16:1, 2-18:1, 4-16:1):PC (1-16:1, 2-16:1) acyltransferase, mitochondrial membrane, EC 2.3.1.23
   monolysocardiolipin (1-16:1, 2-18:1, 4-16:1) + phosphatidylcholine (1-16:1, 2-16:1) => cardiolipin (1-16:1, 2-18:1, 3-16:1, 4-16:1) + 1-acylglycerophosphocholine (16:1)  (mitochondrial membrane)
   Genes: A0A0A8L2M8_9SACH

588. MLCL (1-16:1, 2-18:1, 4-16:1):PC (1-16:1, 2-16:1) acyltransferase, mitochondrial membrane (reversible), EC 2.3.1.23
   cardiolipin (1-16:1, 2-18:1, 3-16:1, 4-16:1) + 1-acylglycerophosphocholine (16:1) => monolysocardiolipin (1-16:1, 2-18:1, 4-16:1) + phosphatidylcholine (1-16:1, 2-16:1)  (mitochondrial membrane)
   Genes: A0A0A8L2M8_9SACH

589. MLCL (1-16:1, 2-18:1, 4-16:1):PC (1-18:0, 2-16:1) acyltransferase, mitochondrial membrane, EC 2.3.1.23
   monolysocardiolipin (1-16:1, 2-18:1, 4-16:1) + phosphatidylcholine (1-18:0, 2-16:1) => cardiolipin (1-16:1, 2-18:1, 3-16:1, 4-16:1) + 1-acylglycerophosphocholine (18:0)  (mitochondrial membrane)
   Genes: A0A0A8L2M8_9SACH

590. MLCL (1-16:1, 2-18:1, 4-16:1):PC (1-18:0, 2-16:1) acyltransferase, mitochondrial membrane (reversible), EC 2.3.1.23
   cardiolipin (1-16:1, 2-18:1, 3-16:1, 4-16:1) + 1-acylglycerophosphocholine (18:0) => monolysocardiolipin (1-16:1, 2-18:1, 4-16:1) + phosphatidylcholine (1-18:0, 2-16:1)  (mitochondrial membrane)
   Genes: A0A0A8L2M8_9SACH

591. MLCL (1-16:1, 2-18:1, 4-16:1):PC (1-18:1, 2-16:1) acyltransferase, mitochondrial membrane, EC 2.3.1.23
   monolysocardiolipin (1-16:1, 2-18:1, 4-16:1) + phosphatidylcholine (1-18:1, 2-16:1) => cardiolipin (1-16:1, 2-18:1, 3-16:1, 4-16:1) + 1-acylglycerophosphocholine (18:1)  (mitochondrial membrane)
   Genes: A0A0A8L2M8_9SACH

592. MLCL (1-16:1, 2-18:1, 4-16:1):PC (1-18:1, 2-16:1) acyltransferase, mitochondrial membrane (reversible), EC 2.3.1.23
   cardiolipin (1-16:1, 2-18:1, 3-16:1, 4-16:1) + 1-acylglycerophosphocholine (18:1) => monolysocardiolipin (1-16:1, 2-18:1, 4-16:1) + phosphatidylcholine (1-18:1, 2-16:1)  (mitochondrial membrane)
   Genes: A0A0A8L2M8_9SACH

593. MLCL (1-16:1, 2-18:1, 4-16:1):PC (1-16:0, 2-18:1) acyltransferase, mitochondrial membrane, EC 2.3.1.23
   monolysocardiolipin (1-16:1, 2-18:1, 4-16:1) + phosphatidylcholine (1-16:0, 2-18:1) => cardiolipin (1-16:1, 2-18:1, 3-18:1, 4-16:1) + 1-acylglycerophosphocholine (16:0)  (mitochondrial membrane)
   Genes: A0A0A8L2M8_9SACH

594. MLCL (2-18:1, 3-18:1, 4-16:1):PC (1-16:0, 2-16:1) acyltransferase, mitochondrial membrane (reversible), EC 2.3.1.23
   cardiolipin (1-16:1, 2-18:1, 3-18:1, 4-16:1) + 1-acylglycerophosphocholine (16:0) => monolysocardiolipin (2-18:1, 3-18:1, 4-16:1) + phosphatidylcholine (1-16:0, 2-16:1)  (mitochondrial membrane)
   Genes: A0A0A8L2M8_9SACH

595. MLCL (2-18:1, 3-18:1, 4-16:1):PC (1-16:0, 2-16:1) acyltransferase, mitochondrial membrane, EC 2.3.1.23
   monolysocardiolipin (2-18:1, 3-18:1, 4-16:1) + phosphatidylcholine (1-16:0, 2-16:1) => cardiolipin (1-16:1, 2-18:1, 3-18:1, 4-16:1) + 1-acylglycerophosphocholine (16:0)  (mitochondrial membrane)
   Genes: A0A0A8L2M8_9SACH

596. MLCL (2-18:1, 3-18:1, 4-16:1):PC (1-16:1, 2-16:1) acyltransferase, mitochondrial membrane (reversible), EC 2.3.1.23
   cardiolipin (1-16:1, 2-18:1, 3-18:1, 4-16:1) + 1-acylglycerophosphocholine (16:1) => monolysocardiolipin (2-18:1, 3-18:1, 4-16:1) + phosphatidylcholine (1-16:1, 2-16:1)  (mitochondrial membrane)
   Genes: A0A0A8L2M8_9SACH

597. MLCL (2-18:1, 3-18:1, 4-16:1):PC (1-16:1, 2-16:1) acyltransferase, mitochondrial membrane, EC 2.3.1.23
   monolysocardiolipin (2-18:1, 3-18:1, 4-16:1) + phosphatidylcholine (1-16:1, 2-16:1) => cardiolipin (1-16:1, 2-18:1, 3-18:1, 4-16:1) + 1-acylglycerophosphocholine (16:1)  (mitochondrial membrane)
   Genes: A0A0A8L2M8_9SACH

598. MLCL (2-18:1, 3-18:1, 4-16:1):PC (1-18:0, 2-16:1) acyltransferase, mitochondrial membrane (reversible), EC 2.3.1.23
   cardiolipin (1-16:1, 2-18:1, 3-18:1, 4-16:1) + 1-acylglycerophosphocholine (18:0) => monolysocardiolipin (2-18:1, 3-18:1, 4-16:1) + phosphatidylcholine (1-18:0, 2-16:1)  (mitochondrial membrane)
   Genes: A0A0A8L2M8_9SACH

599. MLCL (2-18:1, 3-18:1, 4-16:1):PC (1-18:0, 2-16:1) acyltransferase, mitochondrial membrane, EC 2.3.1.23
   monolysocardiolipin (2-18:1, 3-18:1, 4-16:1) + phosphatidylcholine (1-18:0, 2-16:1) => cardiolipin (1-16:1, 2-18:1, 3-18:1, 4-16:1) + 1-acylglycerophosphocholine (18:0)  (mitochondrial membrane)
   Genes: A0A0A8L2M8_9SACH

600. MLCL (2-18:1, 3-18:1, 4-16:1):PC (1-18:1, 2-16:1) acyltransferase, mitochondrial membrane (reversible), EC 2.3.1.23
   cardiolipin (1-16:1, 2-18:1, 3-18:1, 4-16:1) + 1-acylglycerophosphocholine (18:1) => monolysocardiolipin (2-18:1, 3-18:1, 4-16:1) + phosphatidylcholine (1-18:1, 2-16:1)  (mitochondrial membrane)
   Genes: A0A0A8L2M8_9SACH

601. MLCL (2-18:1, 3-18:1, 4-16:1):PC (1-18:1, 2-16:1) acyltransferase, mitochondrial membrane, EC 2.3.1.23
   monolysocardiolipin (2-18:1, 3-18:1, 4-16:1) + phosphatidylcholine (1-18:1, 2-16:1) => cardiolipin (1-16:1, 2-18:1, 3-18:1, 4-16:1) + 1-acylglycerophosphocholine (18:1)  (mitochondrial membrane)
   Genes: A0A0A8L2M8_9SACH

602. MLCL (1-16:1, 2-18:1, 4-16:1):PC (1-16:0, 2-18:1) acyltransferase, mitochondrial membrane (reversible), EC 2.3.1.23
   cardiolipin (1-16:1, 2-18:1, 3-18:1, 4-16:1) + 1-acylglycerophosphocholine (16:0) => monolysocardiolipin (1-16:1, 2-18:1, 4-16:1) + phosphatidylcholine (1-16:0, 2-18:1)  (mitochondrial membrane)
   Genes: A0A0A8L2M8_9SACH

603. MLCL (1-16:1, 2-18:1, 4-16:1):PC (1-16:1, 2-18:1) acyltransferase, mitochondrial membrane, EC 2.3.1.23
   monolysocardiolipin (1-16:1, 2-18:1, 4-16:1) + phosphatidylcholine (1-16:1, 2-18:1) => cardiolipin (1-16:1, 2-18:1, 3-18:1, 4-16:1) + 1-acylglycerophosphocholine (16:1)  (mitochondrial membrane)
   Genes: A0A0A8L2M8_9SACH

604. MLCL (1-16:1, 2-18:1, 4-16:1):PC (1-16:1, 2-18:1) acyltransferase, mitochondrial membrane (reversible), EC 2.3.1.23
   cardiolipin (1-16:1, 2-18:1, 3-18:1, 4-16:1) + 1-acylglycerophosphocholine (16:1) => monolysocardiolipin (1-16:1, 2-18:1, 4-16:1) + phosphatidylcholine (1-16:1, 2-18:1)  (mitochondrial membrane)
   Genes: A0A0A8L2M8_9SACH

605. MLCL (1-16:1, 2-18:1, 4-16:1):PC (1-18:0, 2-18:1) acyltransferase, mitochondrial membrane, EC 2.3.1.23
   monolysocardiolipin (1-16:1, 2-18:1, 4-16:1) + phosphatidylcholine (1-18:0, 2-18:1) => cardiolipin (1-16:1, 2-18:1, 3-18:1, 4-16:1) + 1-acylglycerophosphocholine (18:0)  (mitochondrial membrane)
   Genes: A0A0A8L2M8_9SACH

606. MLCL (1-16:1, 2-18:1, 4-16:1):PC (1-18:0, 2-18:1) acyltransferase, mitochondrial membrane (reversible), EC 2.3.1.23
   cardiolipin (1-16:1, 2-18:1, 3-18:1, 4-16:1) + 1-acylglycerophosphocholine (18:0) => monolysocardiolipin (1-16:1, 2-18:1, 4-16:1) + phosphatidylcholine (1-18:0, 2-18:1)  (mitochondrial membrane)
   Genes: A0A0A8L2M8_9SACH

607. MLCL (1-16:1, 2-18:1, 4-16:1):PC (1-18:1, 2-18:1) acyltransferase, mitochondrial membrane, EC 2.3.1.23
   monolysocardiolipin (1-16:1, 2-18:1, 4-16:1) + phosphatidylcholine (1-18:1, 2-18:1) => cardiolipin (1-16:1, 2-18:1, 3-18:1, 4-16:1) + 1-acylglycerophosphocholine (18:1)  (mitochondrial membrane)
   Genes: A0A0A8L2M8_9SACH

608. MLCL (1-16:1, 2-18:1, 4-16:1):PC (1-18:1, 2-18:1) acyltransferase, mitochondrial membrane (reversible), EC 2.3.1.23
   cardiolipin (1-16:1, 2-18:1, 3-18:1, 4-16:1) + 1-acylglycerophosphocholine (18:1) => monolysocardiolipin (1-16:1, 2-18:1, 4-16:1) + phosphatidylcholine (1-18:1, 2-18:1)  (mitochondrial membrane)
   Genes: A0A0A8L2M8_9SACH

609. MLCL (2-18:1, 3-16:0, 4-16:1):PC (1-18:1, 2-18:1) acyltransferase, mitochondrial membrane, EC 2.3.1.23
   monolysocardiolipin (2-18:1, 3-16:0, 4-16:1) + phosphatidylcholine (1-18:1, 2-18:1) => 1-acylglycerophosphocholine (18:1) + cardiolipin (1-18:1, 2-18:1, 3-16:0, 4-16:1)  (mitochondrial membrane)
   Genes: A0A0A8L2M8_9SACH

610. MLCL (2-16:1, 3-16:0, 4-16:1):PC (1-18:1, 2-18:1) acyltransferase, mitochondrial membrane (reversible), EC 2.3.1.23
   cardiolipin (1-18:1, 2-16:1, 3-16:0, 4-16:1) + 1-acylglycerophosphocholine (18:1) => monolysocardiolipin (2-16:1, 3-16:0, 4-16:1) + phosphatidylcholine (1-18:1, 2-18:1)  (mitochondrial membrane)
   Genes: A0A0A8L2M8_9SACH

611. MLCL (2-18:1, 3-16:1, 4-16:1):PC (1-18:1, 2-18:1) acyltransferase, mitochondrial membrane, EC 2.3.1.23
   monolysocardiolipin (2-18:1, 3-16:1, 4-16:1) + phosphatidylcholine (1-18:1, 2-18:1) => 1-acylglycerophosphocholine (18:1) + cardiolipin (1-18:1, 2-18:1, 3-16:1, 4-16:1)  (mitochondrial membrane)
   Genes: A0A0A8L2M8_9SACH

612. MLCL (2-16:1, 3-16:0, 4-18:1):PC (1-18:1, 2-18:1) acyltransferase, mitochondrial membrane (reversible), EC 2.3.1.23
   cardiolipin (1-18:1, 2-16:1, 3-16:0, 4-18:1) + 1-acylglycerophosphocholine (18:1) => monolysocardiolipin (2-16:1, 3-16:0, 4-18:1) + phosphatidylcholine (1-18:1, 2-18:1)  (mitochondrial membrane)
   Genes: A0A0A8L2M8_9SACH

613. MLCL (2-18:1, 3-18:0, 4-16:1):PC (1-18:1, 2-18:1) acyltransferase, mitochondrial membrane, EC 2.3.1.23
   monolysocardiolipin (2-18:1, 3-18:0, 4-16:1) + phosphatidylcholine (1-18:1, 2-18:1) => 1-acylglycerophosphocholine (18:1) + cardiolipin (1-18:1, 2-18:1, 3-18:0, 4-16:1)  (mitochondrial membrane)
   Genes: A0A0A8L2M8_9SACH

614. MLCL (2-18:1, 3-16:0, 4-16:1):PC (1-18:1, 2-16:1) acyltransferase, mitochondrial membrane (reversible), EC 2.3.1.23
   cardiolipin (1-16:1, 2-18:1, 3-16:0, 4-16:1) + 1-acylglycerophosphocholine (18:1) => monolysocardiolipin (2-18:1, 3-16:0, 4-16:1) + phosphatidylcholine (1-18:1, 2-16:1)  (mitochondrial membrane)
   Genes: A0A0A8L2M8_9SACH

615. MLCL (2-18:1, 3-16:0, 4-16:1):PC (1-16:1, 2-16:1) acyltransferase, mitochondrial membrane, EC 2.3.1.23
   monolysocardiolipin (2-18:1, 3-16:0, 4-16:1) + phosphatidylcholine (1-16:1, 2-16:1) => cardiolipin (1-16:1, 2-18:1, 3-16:0, 4-16:1) + 1-acylglycerophosphocholine (16:1)  (mitochondrial membrane)
   Genes: A0A0A8L2M8_9SACH

616. MLCL (2-18:1, 3-16:0, 4-16:1):PC (1-16:0, 2-16:1) acyltransferase, mitochondrial membrane (reversible), EC 2.3.1.23
   cardiolipin (1-16:1, 2-18:1, 3-16:0, 4-16:1) + 1-acylglycerophosphocholine (16:0) => monolysocardiolipin (2-18:1, 3-16:0, 4-16:1) + phosphatidylcholine (1-16:0, 2-16:1)  (mitochondrial membrane)
   Genes: A0A0A8L2M8_9SACH

617. MLCL (2-18:1, 3-16:0, 4-16:1):PC (1-18:0, 2-16:1) acyltransferase, mitochondrial membrane, EC 2.3.1.23
   monolysocardiolipin (2-18:1, 3-16:0, 4-16:1) + phosphatidylcholine (1-18:0, 2-16:1) => cardiolipin (1-16:1, 2-18:1, 3-16:0, 4-16:1) + 1-acylglycerophosphocholine (18:0)  (mitochondrial membrane)
   Genes: A0A0A8L2M8_9SACH

618. MLCL (2-18:1, 3-16:0, 4-16:1):PC (1-16:1, 2-16:1) acyltransferase, mitochondrial membrane (reversible), EC 2.3.1.23
   cardiolipin (1-16:1, 2-18:1, 3-16:0, 4-16:1) + 1-acylglycerophosphocholine (16:1) => monolysocardiolipin (2-18:1, 3-16:0, 4-16:1) + phosphatidylcholine (1-16:1, 2-16:1)  (mitochondrial membrane)
   Genes: A0A0A8L2M8_9SACH

619. MLCL (2-18:1, 3-16:0, 4-16:1):PC (1-18:1, 2-16:1) acyltransferase, mitochondrial membrane, EC 2.3.1.23
   monolysocardiolipin (2-18:1, 3-16:0, 4-16:1) + phosphatidylcholine (1-18:1, 2-16:1) => cardiolipin (1-16:1, 2-18:1, 3-16:0, 4-16:1) + 1-acylglycerophosphocholine (18:1)  (mitochondrial membrane)
   Genes: A0A0A8L2M8_9SACH

620. MLCL (2-18:1, 3-16:0, 4-16:1):PC (1-18:1, 2-18:1) acyltransferase, mitochondrial membrane (reversible), EC 2.3.1.23
   1-acylglycerophosphocholine (18:1) + cardiolipin (1-18:1, 2-18:1, 3-16:0, 4-16:1) => monolysocardiolipin (2-18:1, 3-16:0, 4-16:1) + phosphatidylcholine (1-18:1, 2-18:1)  (mitochondrial membrane)
   Genes: A0A0A8L2M8_9SACH

621. MLCL (2-18:1, 3-16:0, 4-16:1):PC (1-16:0, 2-18:1) acyltransferase, mitochondrial membrane, EC 2.3.1.23
   monolysocardiolipin (2-18:1, 3-16:0, 4-16:1) + phosphatidylcholine (1-16:0, 2-18:1) => 1-acylglycerophosphocholine (16:0) + cardiolipin (1-18:1, 2-18:1, 3-16:0, 4-16:1)  (mitochondrial membrane)
   Genes: A0A0A8L2M8_9SACH

622. MLCL (2-18:1, 3-16:0, 4-16:1):PC (1-16:0, 2-18:1) acyltransferase, mitochondrial membrane (reversible), EC 2.3.1.23
   1-acylglycerophosphocholine (16:0) + cardiolipin (1-18:1, 2-18:1, 3-16:0, 4-16:1) => monolysocardiolipin (2-18:1, 3-16:0, 4-16:1) + phosphatidylcholine (1-16:0, 2-18:1)  (mitochondrial membrane)
   Genes: A0A0A8L2M8_9SACH

623. MLCL (2-18:1, 3-16:0, 4-16:1):PC (1-16:1, 2-18:1) acyltransferase, mitochondrial membrane, EC 2.3.1.23
   monolysocardiolipin (2-18:1, 3-16:0, 4-16:1) + phosphatidylcholine (1-16:1, 2-18:1) => 1-acylglycerophosphocholine (16:1) + cardiolipin (1-18:1, 2-18:1, 3-16:0, 4-16:1)  (mitochondrial membrane)
   Genes: A0A0A8L2M8_9SACH

624. MLCL (2-18:1, 3-16:0, 4-16:1):PC (1-16:1, 2-18:1) acyltransferase, mitochondrial membrane (reversible), EC 2.3.1.23
   1-acylglycerophosphocholine (16:1) + cardiolipin (1-18:1, 2-18:1, 3-16:0, 4-16:1) => monolysocardiolipin (2-18:1, 3-16:0, 4-16:1) + phosphatidylcholine (1-16:1, 2-18:1)  (mitochondrial membrane)
   Genes: A0A0A8L2M8_9SACH

625. MLCL (2-18:1, 3-16:1, 4-16:1):PC (1-16:1, 2-18:1) acyltransferase, mitochondrial membrane, EC 2.3.1.23
   monolysocardiolipin (2-18:1, 3-16:1, 4-16:1) + phosphatidylcholine (1-16:1, 2-18:1) => 1-acylglycerophosphocholine (16:1) + cardiolipin (1-18:1, 2-18:1, 3-16:1, 4-16:1)  (mitochondrial membrane)
   Genes: A0A0A8L2M8_9SACH

626. MLCL (2-18:1, 3-16:1, 4-16:1):PC (1-16:1, 2-18:1) acyltransferase, mitochondrial membrane (reversible), EC 2.3.1.23
   1-acylglycerophosphocholine (16:1) + cardiolipin (1-18:1, 2-18:1, 3-16:1, 4-16:1) => monolysocardiolipin (2-18:1, 3-16:1, 4-16:1) + phosphatidylcholine (1-16:1, 2-18:1)  (mitochondrial membrane)
   Genes: A0A0A8L2M8_9SACH

627. MLCL (2-18:1, 3-16:1, 4-16:1):PC (1-16:0, 2-18:1) acyltransferase, mitochondrial membrane, EC 2.3.1.23
   monolysocardiolipin (2-18:1, 3-16:1, 4-16:1) + phosphatidylcholine (1-16:0, 2-18:1) => 1-acylglycerophosphocholine (16:0) + cardiolipin (1-18:1, 2-18:1, 3-16:1, 4-16:1)  (mitochondrial membrane)
   Genes: A0A0A8L2M8_9SACH

628. MLCL (2-18:1, 3-16:1, 4-16:1):PC (1-16:0, 2-18:1) acyltransferase, mitochondrial membrane (reversible), EC 2.3.1.23
   1-acylglycerophosphocholine (16:0) + cardiolipin (1-18:1, 2-18:1, 3-16:1, 4-16:1) => monolysocardiolipin (2-18:1, 3-16:1, 4-16:1) + phosphatidylcholine (1-16:0, 2-18:1)  (mitochondrial membrane)
   Genes: A0A0A8L2M8_9SACH

629. MLCL (2-18:1, 3-16:1, 4-16:1):PC (1-18:0, 2-18:1) acyltransferase, mitochondrial membrane, EC 2.3.1.23
   monolysocardiolipin (2-18:1, 3-16:1, 4-16:1) + phosphatidylcholine (1-18:0, 2-18:1) => 1-acylglycerophosphocholine (18:0) + cardiolipin (1-18:1, 2-18:1, 3-16:1, 4-16:1)  (mitochondrial membrane)
   Genes: A0A0A8L2M8_9SACH

630. MLCL (2-18:1, 3-16:0, 4-16:1):PC (1-18:0, 2-18:1) acyltransferase, mitochondrial membrane (reversible), EC 2.3.1.23
   1-acylglycerophosphocholine (18:0) + cardiolipin (1-18:1, 2-18:1, 3-16:0, 4-16:1) => monolysocardiolipin (2-18:1, 3-16:0, 4-16:1) + phosphatidylcholine (1-18:0, 2-18:1)  (mitochondrial membrane)
   Genes: A0A0A8L2M8_9SACH

631. MLCL (2-18:1, 3-18:0, 4-16:1):PC (1-18:0, 2-18:1) acyltransferase, mitochondrial membrane, EC 2.3.1.23
   monolysocardiolipin (2-18:1, 3-18:0, 4-16:1) + phosphatidylcholine (1-18:0, 2-18:1) => 1-acylglycerophosphocholine (18:0) + cardiolipin (1-18:1, 2-18:1, 3-18:0, 4-16:1)  (mitochondrial membrane)
   Genes: A0A0A8L2M8_9SACH

632. MLCL (2-18:1, 3-16:1, 4-16:1):PC (1-18:0, 2-18:1) acyltransferase, mitochondrial membrane (reversible), EC 2.3.1.23
   1-acylglycerophosphocholine (18:0) + cardiolipin (1-18:1, 2-18:1, 3-16:1, 4-16:1) => monolysocardiolipin (2-18:1, 3-16:1, 4-16:1) + phosphatidylcholine (1-18:0, 2-18:1)  (mitochondrial membrane)
   Genes: A0A0A8L2M8_9SACH

633. MLCL (2-18:1, 3-18:1, 4-16:1):PC (1-18:0, 2-18:1) acyltransferase, mitochondrial membrane, EC 2.3.1.23
   monolysocardiolipin (2-18:1, 3-18:1, 4-16:1) + phosphatidylcholine (1-18:0, 2-18:1) => 1-acylglycerophosphocholine (18:0) + cardiolipin (1-18:1, 2-18:1, 3-18:1, 4-16:1)  (mitochondrial membrane)
   Genes: A0A0A8L2M8_9SACH

634. MLCL (2-18:1, 3-18:0, 4-16:1):PC (1-18:0, 2-16:1) acyltransferase, mitochondrial membrane (reversible), EC 2.3.1.23
   cardiolipin (1-16:1, 2-18:1, 3-18:0, 4-16:1) + 1-acylglycerophosphocholine (18:0) => monolysocardiolipin (2-18:1, 3-18:0, 4-16:1) + phosphatidylcholine (1-18:0, 2-16:1)  (mitochondrial membrane)
   Genes: A0A0A8L2M8_9SACH

635. MLCL (2-18:1, 3-18:0, 4-16:1):PC (1-16:0, 2-16:1) acyltransferase, mitochondrial membrane, EC 2.3.1.23
   monolysocardiolipin (2-18:1, 3-18:0, 4-16:1) + phosphatidylcholine (1-16:0, 2-16:1) => cardiolipin (1-16:1, 2-18:1, 3-18:0, 4-16:1) + 1-acylglycerophosphocholine (16:0)  (mitochondrial membrane)
   Genes: A0A0A8L2M8_9SACH

636. CL (1-16:1, 2-18:1, 3-18:0, 4-16:1) phospholipase (3-position), mitochondrial membrane, EC 3.5.1.-
   H2O + cardiolipin (1-16:1, 2-18:1, 3-18:0, 4-16:1) => H+ + stearate + monolysocardiolipin (1-16:1, 2-18:1, 4-16:1)  (mitochondrial membrane)
   Genes: A0A0A8LCN2_9SACH

637. MLCL (2-18:1, 3-18:0, 4-16:1):PC (1-16:0, 2-16:1) acyltransferase, mitochondrial membrane (reversible), EC 2.3.1.23
   cardiolipin (1-16:1, 2-18:1, 3-18:0, 4-16:1) + 1-acylglycerophosphocholine (16:0) => monolysocardiolipin (2-18:1, 3-18:0, 4-16:1) + phosphatidylcholine (1-16:0, 2-16:1)  (mitochondrial membrane)
   Genes: A0A0A8L2M8_9SACH

638. MLCL (2-18:1, 3-18:0, 4-16:1):PC (1-16:1, 2-16:1) acyltransferase, mitochondrial membrane, EC 2.3.1.23
   monolysocardiolipin (2-18:1, 3-18:0, 4-16:1) + phosphatidylcholine (1-16:1, 2-16:1) => cardiolipin (1-16:1, 2-18:1, 3-18:0, 4-16:1) + 1-acylglycerophosphocholine (16:1)  (mitochondrial membrane)
   Genes: A0A0A8L2M8_9SACH

639. MLCL (2-18:1, 3-18:0, 4-16:1):PC (1-16:1, 2-16:1) acyltransferase, mitochondrial membrane (reversible), EC 2.3.1.23
   cardiolipin (1-16:1, 2-18:1, 3-18:0, 4-16:1) + 1-acylglycerophosphocholine (16:1) => monolysocardiolipin (2-18:1, 3-18:0, 4-16:1) + phosphatidylcholine (1-16:1, 2-16:1)  (mitochondrial membrane)
   Genes: A0A0A8L2M8_9SACH

640. MLCL (2-18:1, 3-18:0, 4-16:1):PC (1-18:0, 2-16:1) acyltransferase, mitochondrial membrane, EC 2.3.1.23
   monolysocardiolipin (2-18:1, 3-18:0, 4-16:1) + phosphatidylcholine (1-18:0, 2-16:1) => cardiolipin (1-16:1, 2-18:1, 3-18:0, 4-16:1) + 1-acylglycerophosphocholine (18:0)  (mitochondrial membrane)
   Genes: A0A0A8L2M8_9SACH

641. MLCL (2-18:1, 3-18:0, 4-16:1):PC (1-18:1, 2-16:1) acyltransferase, mitochondrial membrane (reversible), EC 2.3.1.23
   cardiolipin (1-16:1, 2-18:1, 3-18:0, 4-16:1) + 1-acylglycerophosphocholine (18:1) => monolysocardiolipin (2-18:1, 3-18:0, 4-16:1) + phosphatidylcholine (1-18:1, 2-16:1)  (mitochondrial membrane)
   Genes: A0A0A8L2M8_9SACH

642. MLCL (2-18:1, 3-18:0, 4-16:1):PC (1-18:1, 2-16:1) acyltransferase, mitochondrial membrane, EC 2.3.1.23
   monolysocardiolipin (2-18:1, 3-18:0, 4-16:1) + phosphatidylcholine (1-18:1, 2-16:1) => cardiolipin (1-16:1, 2-18:1, 3-18:0, 4-16:1) + 1-acylglycerophosphocholine (18:1)  (mitochondrial membrane)
   Genes: A0A0A8L2M8_9SACH

643. MLCL (2-18:1, 3-16:1, 4-16:1):PC (1-18:1, 2-18:1) acyltransferase, mitochondrial membrane (reversible), EC 2.3.1.23
   1-acylglycerophosphocholine (18:1) + cardiolipin (1-18:1, 2-18:1, 3-16:1, 4-16:1) => monolysocardiolipin (2-18:1, 3-16:1, 4-16:1) + phosphatidylcholine (1-18:1, 2-18:1)  (mitochondrial membrane)
   Genes: A0A0A8L2M8_9SACH

644. MLCL (2-18:1, 3-18:1, 4-16:1):PC (1-18:1, 2-18:1) acyltransferase, mitochondrial membrane, EC 2.3.1.23
   monolysocardiolipin (2-18:1, 3-18:1, 4-16:1) + phosphatidylcholine (1-18:1, 2-18:1) => 1-acylglycerophosphocholine (18:1) + cardiolipin (1-18:1, 2-18:1, 3-18:1, 4-16:1)  (mitochondrial membrane)
   Genes: A0A0A8L2M8_9SACH

645. MLCL (2-18:1, 3-18:0, 4-16:1):PC (1-18:1, 2-18:1) acyltransferase, mitochondrial membrane (reversible), EC 2.3.1.23
   1-acylglycerophosphocholine (18:1) + cardiolipin (1-18:1, 2-18:1, 3-18:0, 4-16:1) => monolysocardiolipin (2-18:1, 3-18:0, 4-16:1) + phosphatidylcholine (1-18:1, 2-18:1)  (mitochondrial membrane)
   Genes: A0A0A8L2M8_9SACH

646. MLCL (2-18:1, 3-18:0, 4-16:1):PC (1-16:0, 2-18:1) acyltransferase, mitochondrial membrane, EC 2.3.1.23
   monolysocardiolipin (2-18:1, 3-18:0, 4-16:1) + phosphatidylcholine (1-16:0, 2-18:1) => 1-acylglycerophosphocholine (16:0) + cardiolipin (1-18:1, 2-18:1, 3-18:0, 4-16:1)  (mitochondrial membrane)
   Genes: A0A0A8L2M8_9SACH

647. MLCL (2-18:1, 3-18:0, 4-16:1):PC (1-16:0, 2-18:1) acyltransferase, mitochondrial membrane (reversible), EC 2.3.1.23
   1-acylglycerophosphocholine (16:0) + cardiolipin (1-18:1, 2-18:1, 3-18:0, 4-16:1) => monolysocardiolipin (2-18:1, 3-18:0, 4-16:1) + phosphatidylcholine (1-16:0, 2-18:1)  (mitochondrial membrane)
   Genes: A0A0A8L2M8_9SACH

648. MLCL (2-18:1, 3-18:0, 4-16:1):PC (1-16:1, 2-18:1) acyltransferase, mitochondrial membrane, EC 2.3.1.23
   monolysocardiolipin (2-18:1, 3-18:0, 4-16:1) + phosphatidylcholine (1-16:1, 2-18:1) => 1-acylglycerophosphocholine (16:1) + cardiolipin (1-18:1, 2-18:1, 3-18:0, 4-16:1)  (mitochondrial membrane)
   Genes: A0A0A8L2M8_9SACH

649. MLCL (2-18:1, 3-18:0, 4-16:1):PC (1-16:1, 2-18:1) acyltransferase, mitochondrial membrane (reversible), EC 2.3.1.23
   1-acylglycerophosphocholine (16:1) + cardiolipin (1-18:1, 2-18:1, 3-18:0, 4-16:1) => monolysocardiolipin (2-18:1, 3-18:0, 4-16:1) + phosphatidylcholine (1-16:1, 2-18:1)  (mitochondrial membrane)
   Genes: A0A0A8L2M8_9SACH

650. MLCL (2-18:1, 3-18:1, 4-16:1):PC (1-16:1, 2-18:1) acyltransferase, mitochondrial membrane, EC 2.3.1.23
   monolysocardiolipin (2-18:1, 3-18:1, 4-16:1) + phosphatidylcholine (1-16:1, 2-18:1) => 1-acylglycerophosphocholine (16:1) + cardiolipin (1-18:1, 2-18:1, 3-18:1, 4-16:1)  (mitochondrial membrane)
   Genes: A0A0A8L2M8_9SACH

651. MLCL (2-18:1, 3-18:1, 4-16:1):PC (1-16:1, 2-18:1) acyltransferase, mitochondrial membrane (reversible), EC 2.3.1.23
   1-acylglycerophosphocholine (16:1) + cardiolipin (1-18:1, 2-18:1, 3-18:1, 4-16:1) => monolysocardiolipin (2-18:1, 3-18:1, 4-16:1) + phosphatidylcholine (1-16:1, 2-18:1)  (mitochondrial membrane)
   Genes: A0A0A8L2M8_9SACH

652. MLCL (2-18:1, 3-18:1, 4-16:1):PC (1-16:0, 2-18:1) acyltransferase, mitochondrial membrane, EC 2.3.1.23
   monolysocardiolipin (2-18:1, 3-18:1, 4-16:1) + phosphatidylcholine (1-16:0, 2-18:1) => 1-acylglycerophosphocholine (16:0) + cardiolipin (1-18:1, 2-18:1, 3-18:1, 4-16:1)  (mitochondrial membrane)
   Genes: A0A0A8L2M8_9SACH

653. MLCL (2-18:1, 3-18:1, 4-16:1):PC (1-16:0, 2-18:1) acyltransferase, mitochondrial membrane (reversible), EC 2.3.1.23
   1-acylglycerophosphocholine (16:0) + cardiolipin (1-18:1, 2-18:1, 3-18:1, 4-16:1) => monolysocardiolipin (2-18:1, 3-18:1, 4-16:1) + phosphatidylcholine (1-16:0, 2-18:1)  (mitochondrial membrane)
   Genes: A0A0A8L2M8_9SACH

654. MLCL (2-18:1, 3-16:0, 4-18:1):PC (1-16:0, 2-18:1) acyltransferase, mitochondrial membrane, EC 2.3.1.23
   monolysocardiolipin (2-18:1, 3-16:0, 4-18:1) + phosphatidylcholine (1-16:0, 2-18:1) => 1-acylglycerophosphocholine (16:0) + cardiolipin (1-18:1, 2-18:1, 3-16:0, 4-18:1)  (mitochondrial membrane)
   Genes: A0A0A8L2M8_9SACH

655. MLCL (2-18:1, 3-16:0, 4-18:1):PC (1-16:0, 2-16:1) acyltransferase, mitochondrial membrane (reversible), EC 2.3.1.23
   cardiolipin (1-16:1, 2-18:1, 3-16:0, 4-18:1) + 1-acylglycerophosphocholine (16:0) => monolysocardiolipin (2-18:1, 3-16:0, 4-18:1) + phosphatidylcholine (1-16:0, 2-16:1)  (mitochondrial membrane)
   Genes: A0A0A8L2M8_9SACH

656. MLCL (2-18:1, 3-16:0, 4-18:1):PC (1-16:0, 2-16:1) acyltransferase, mitochondrial membrane, EC 2.3.1.23
   monolysocardiolipin (2-18:1, 3-16:0, 4-18:1) + phosphatidylcholine (1-16:0, 2-16:1) => cardiolipin (1-16:1, 2-18:1, 3-16:0, 4-18:1) + 1-acylglycerophosphocholine (16:0)  (mitochondrial membrane)
   Genes: A0A0A8L2M8_9SACH

657. CL (1-16:1, 2-18:1, 3-16:0, 4-18:1) phospholipase (3-position), mitochondrial membrane, EC 3.5.1.-
   H2O + cardiolipin (1-16:1, 2-18:1, 3-16:0, 4-18:1) => H+ + palmitate + monolysocardiolipin (1-16:1, 2-18:1, 4-18:1)  (mitochondrial membrane)
   Genes: A0A0A8LCN2_9SACH

658. MLCL (1-16:1, 2-18:1, 4-18:1):PC (1-16:0, 2-16:1) acyltransferase, mitochondrial membrane, EC 2.3.1.23
   monolysocardiolipin (1-16:1, 2-18:1, 4-18:1) + phosphatidylcholine (1-16:0, 2-16:1) => cardiolipin (1-16:1, 2-18:1, 3-16:1, 4-18:1) + 1-acylglycerophosphocholine (16:0)  (mitochondrial membrane)
   Genes: A0A0A8L2M8_9SACH

659. MLCL (2-18:1, 3-16:1, 4-18:1):PC (1-16:0, 2-16:1) acyltransferase, mitochondrial membrane (reversible), EC 2.3.1.23
   cardiolipin (1-16:1, 2-18:1, 3-16:1, 4-18:1) + 1-acylglycerophosphocholine (16:0) => monolysocardiolipin (2-18:1, 3-16:1, 4-18:1) + phosphatidylcholine (1-16:0, 2-16:1)  (mitochondrial membrane)
   Genes: A0A0A8L2M8_9SACH

660. MLCL (2-18:1, 3-16:1, 4-18:1):PC (1-16:0, 2-16:1) acyltransferase, mitochondrial membrane, EC 2.3.1.23
   monolysocardiolipin (2-18:1, 3-16:1, 4-18:1) + phosphatidylcholine (1-16:0, 2-16:1) => cardiolipin (1-16:1, 2-18:1, 3-16:1, 4-18:1) + 1-acylglycerophosphocholine (16:0)  (mitochondrial membrane)
   Genes: A0A0A8L2M8_9SACH

661. MLCL (2-18:1, 3-16:1, 4-18:1):PC (1-16:1, 2-16:1) acyltransferase, mitochondrial membrane (reversible), EC 2.3.1.23
   cardiolipin (1-16:1, 2-18:1, 3-16:1, 4-18:1) + 1-acylglycerophosphocholine (16:1) => monolysocardiolipin (2-18:1, 3-16:1, 4-18:1) + phosphatidylcholine (1-16:1, 2-16:1)  (mitochondrial membrane)
   Genes: A0A0A8L2M8_9SACH

662. MLCL (2-18:1, 3-16:1, 4-18:1):PC (1-16:1, 2-16:1) acyltransferase, mitochondrial membrane, EC 2.3.1.23
   monolysocardiolipin (2-18:1, 3-16:1, 4-18:1) + phosphatidylcholine (1-16:1, 2-16:1) => cardiolipin (1-16:1, 2-18:1, 3-16:1, 4-18:1) + 1-acylglycerophosphocholine (16:1)  (mitochondrial membrane)
   Genes: A0A0A8L2M8_9SACH

663. MLCL (2-18:1, 3-16:1, 4-18:1):PC (1-18:0, 2-16:1) acyltransferase, mitochondrial membrane (reversible), EC 2.3.1.23
   cardiolipin (1-16:1, 2-18:1, 3-16:1, 4-18:1) + 1-acylglycerophosphocholine (18:0) => monolysocardiolipin (2-18:1, 3-16:1, 4-18:1) + phosphatidylcholine (1-18:0, 2-16:1)  (mitochondrial membrane)
   Genes: A0A0A8L2M8_9SACH

664. MLCL (2-18:1, 3-16:1, 4-18:1):PC (1-18:0, 2-16:1) acyltransferase, mitochondrial membrane, EC 2.3.1.23
   monolysocardiolipin (2-18:1, 3-16:1, 4-18:1) + phosphatidylcholine (1-18:0, 2-16:1) => cardiolipin (1-16:1, 2-18:1, 3-16:1, 4-18:1) + 1-acylglycerophosphocholine (18:0)  (mitochondrial membrane)
   Genes: A0A0A8L2M8_9SACH

665. MLCL (2-18:1, 3-16:1, 4-18:1):PC (1-18:1, 2-16:1) acyltransferase, mitochondrial membrane (reversible), EC 2.3.1.23
   cardiolipin (1-16:1, 2-18:1, 3-16:1, 4-18:1) + 1-acylglycerophosphocholine (18:1) => monolysocardiolipin (2-18:1, 3-16:1, 4-18:1) + phosphatidylcholine (1-18:1, 2-16:1)  (mitochondrial membrane)
   Genes: A0A0A8L2M8_9SACH

666. MLCL (2-18:1, 3-16:1, 4-18:1):PC (1-18:1, 2-16:1) acyltransferase, mitochondrial membrane, EC 2.3.1.23
   monolysocardiolipin (2-18:1, 3-16:1, 4-18:1) + phosphatidylcholine (1-18:1, 2-16:1) => cardiolipin (1-16:1, 2-18:1, 3-16:1, 4-18:1) + 1-acylglycerophosphocholine (18:1)  (mitochondrial membrane)
   Genes: A0A0A8L2M8_9SACH

667. MLCL (1-16:1, 2-18:1, 4-18:1):PC (1-16:0, 2-16:1) acyltransferase, mitochondrial membrane (reversible), EC 2.3.1.23
   cardiolipin (1-16:1, 2-18:1, 3-16:1, 4-18:1) + 1-acylglycerophosphocholine (16:0) => monolysocardiolipin (1-16:1, 2-18:1, 4-18:1) + phosphatidylcholine (1-16:0, 2-16:1)  (mitochondrial membrane)
   Genes: A0A0A8L2M8_9SACH

668. MLCL (1-16:1, 2-18:1, 4-18:1):PC (1-16:1, 2-16:1) acyltransferase, mitochondrial membrane, EC 2.3.1.23
   monolysocardiolipin (1-16:1, 2-18:1, 4-18:1) + phosphatidylcholine (1-16:1, 2-16:1) => cardiolipin (1-16:1, 2-18:1, 3-16:1, 4-18:1) + 1-acylglycerophosphocholine (16:1)  (mitochondrial membrane)
   Genes: A0A0A8L2M8_9SACH

669. MLCL (1-16:1, 2-18:1, 4-18:1):PC (1-16:1, 2-16:1) acyltransferase, mitochondrial membrane (reversible), EC 2.3.1.23
   cardiolipin (1-16:1, 2-18:1, 3-16:1, 4-18:1) + 1-acylglycerophosphocholine (16:1) => monolysocardiolipin (1-16:1, 2-18:1, 4-18:1) + phosphatidylcholine (1-16:1, 2-16:1)  (mitochondrial membrane)
   Genes: A0A0A8L2M8_9SACH

670. MLCL (1-16:1, 2-18:1, 4-18:1):PC (1-18:0, 2-16:1) acyltransferase, mitochondrial membrane, EC 2.3.1.23
   monolysocardiolipin (1-16:1, 2-18:1, 4-18:1) + phosphatidylcholine (1-18:0, 2-16:1) => cardiolipin (1-16:1, 2-18:1, 3-16:1, 4-18:1) + 1-acylglycerophosphocholine (18:0)  (mitochondrial membrane)
   Genes: A0A0A8L2M8_9SACH

671. MLCL (1-16:1, 2-18:1, 4-18:1):PC (1-18:0, 2-16:1) acyltransferase, mitochondrial membrane (reversible), EC 2.3.1.23
   cardiolipin (1-16:1, 2-18:1, 3-16:1, 4-18:1) + 1-acylglycerophosphocholine (18:0) => monolysocardiolipin (1-16:1, 2-18:1, 4-18:1) + phosphatidylcholine (1-18:0, 2-16:1)  (mitochondrial membrane)
   Genes: A0A0A8L2M8_9SACH

672. MLCL (1-16:1, 2-18:1, 4-18:1):PC (1-18:1, 2-16:1) acyltransferase, mitochondrial membrane, EC 2.3.1.23
   monolysocardiolipin (1-16:1, 2-18:1, 4-18:1) + phosphatidylcholine (1-18:1, 2-16:1) => cardiolipin (1-16:1, 2-18:1, 3-16:1, 4-18:1) + 1-acylglycerophosphocholine (18:1)  (mitochondrial membrane)
   Genes: A0A0A8L2M8_9SACH

673. MLCL (1-16:1, 2-18:1, 4-18:1):PC (1-18:1, 2-16:1) acyltransferase, mitochondrial membrane (reversible), EC 2.3.1.23
   cardiolipin (1-16:1, 2-18:1, 3-16:1, 4-18:1) + 1-acylglycerophosphocholine (18:1) => monolysocardiolipin (1-16:1, 2-18:1, 4-18:1) + phosphatidylcholine (1-18:1, 2-16:1)  (mitochondrial membrane)
   Genes: A0A0A8L2M8_9SACH

674. MLCL (1-16:1, 2-18:1, 4-18:1):PC (1-16:0, 2-18:1) acyltransferase, mitochondrial membrane, EC 2.3.1.23
   monolysocardiolipin (1-16:1, 2-18:1, 4-18:1) + phosphatidylcholine (1-16:0, 2-18:1) => 1-acylglycerophosphocholine (16:0) + cardiolipin (1-16:1, 2-18:1, 3-18:1, 4-18:1)  (mitochondrial membrane)
   Genes: A0A0A8L2M8_9SACH

675. MLCL (2-18:1, 3-16:0, 4-18:1):PC (1-16:0, 2-18:1) acyltransferase, mitochondrial membrane (reversible), EC 2.3.1.23
   1-acylglycerophosphocholine (16:0) + cardiolipin (1-18:1, 2-18:1, 3-16:0, 4-18:1) => monolysocardiolipin (2-18:1, 3-16:0, 4-18:1) + phosphatidylcholine (1-16:0, 2-18:1)  (mitochondrial membrane)
   Genes: A0A0A8L2M8_9SACH

676. MLCL (2-18:1, 3-16:0, 4-18:1):PC (1-16:1, 2-16:1) acyltransferase, mitochondrial membrane, EC 2.3.1.23
   monolysocardiolipin (2-18:1, 3-16:0, 4-18:1) + phosphatidylcholine (1-16:1, 2-16:1) => cardiolipin (1-16:1, 2-18:1, 3-16:0, 4-18:1) + 1-acylglycerophosphocholine (16:1)  (mitochondrial membrane)
   Genes: A0A0A8L2M8_9SACH

677. MLCL (2-18:1, 3-16:0, 4-18:1):PC (1-16:1, 2-16:1) acyltransferase, mitochondrial membrane (reversible), EC 2.3.1.23
   cardiolipin (1-16:1, 2-18:1, 3-16:0, 4-18:1) + 1-acylglycerophosphocholine (16:1) => monolysocardiolipin (2-18:1, 3-16:0, 4-18:1) + phosphatidylcholine (1-16:1, 2-16:1)  (mitochondrial membrane)
   Genes: A0A0A8L2M8_9SACH

678. MLCL (2-18:1, 3-16:0, 4-18:1):PC (1-18:0, 2-16:1) acyltransferase, mitochondrial membrane, EC 2.3.1.23
   monolysocardiolipin (2-18:1, 3-16:0, 4-18:1) + phosphatidylcholine (1-18:0, 2-16:1) => cardiolipin (1-16:1, 2-18:1, 3-16:0, 4-18:1) + 1-acylglycerophosphocholine (18:0)  (mitochondrial membrane)
   Genes: A0A0A8L2M8_9SACH

679. MLCL (2-18:1, 3-16:0, 4-18:1):PC (1-18:0, 2-16:1) acyltransferase, mitochondrial membrane (reversible), EC 2.3.1.23
   cardiolipin (1-16:1, 2-18:1, 3-16:0, 4-18:1) + 1-acylglycerophosphocholine (18:0) => monolysocardiolipin (2-18:1, 3-16:0, 4-18:1) + phosphatidylcholine (1-18:0, 2-16:1)  (mitochondrial membrane)
   Genes: A0A0A8L2M8_9SACH

680. MLCL (2-18:1, 3-16:0, 4-18:1):PC (1-18:1, 2-16:1) acyltransferase, mitochondrial membrane, EC 2.3.1.23
   monolysocardiolipin (2-18:1, 3-16:0, 4-18:1) + phosphatidylcholine (1-18:1, 2-16:1) => cardiolipin (1-16:1, 2-18:1, 3-16:0, 4-18:1) + 1-acylglycerophosphocholine (18:1)  (mitochondrial membrane)
   Genes: A0A0A8L2M8_9SACH

681. MLCL (2-18:1, 3-16:0, 4-18:1):PC (1-18:1, 2-16:1) acyltransferase, mitochondrial membrane (reversible), EC 2.3.1.23
   cardiolipin (1-16:1, 2-18:1, 3-16:0, 4-18:1) + 1-acylglycerophosphocholine (18:1) => monolysocardiolipin (2-18:1, 3-16:0, 4-18:1) + phosphatidylcholine (1-18:1, 2-16:1)  (mitochondrial membrane)
   Genes: A0A0A8L2M8_9SACH

682. MLCL (2-18:1, 3-16:0, 4-18:1):PC (1-16:1, 2-18:1) acyltransferase, mitochondrial membrane, EC 2.3.1.23
   monolysocardiolipin (2-18:1, 3-16:0, 4-18:1) + phosphatidylcholine (1-16:1, 2-18:1) => 1-acylglycerophosphocholine (16:1) + cardiolipin (1-18:1, 2-18:1, 3-16:0, 4-18:1)  (mitochondrial membrane)
   Genes: A0A0A8L2M8_9SACH

683. MLCL (2-18:1, 3-16:0, 4-18:1):PC (1-16:1, 2-18:1) acyltransferase, mitochondrial membrane (reversible), EC 2.3.1.23
   1-acylglycerophosphocholine (16:1) + cardiolipin (1-18:1, 2-18:1, 3-16:0, 4-18:1) => monolysocardiolipin (2-18:1, 3-16:0, 4-18:1) + phosphatidylcholine (1-16:1, 2-18:1)  (mitochondrial membrane)
   Genes: A0A0A8L2M8_9SACH

684. MLCL (2-18:1, 3-16:0, 4-18:1):PC (1-18:0, 2-18:1) acyltransferase, mitochondrial membrane, EC 2.3.1.23
   monolysocardiolipin (2-18:1, 3-16:0, 4-18:1) + phosphatidylcholine (1-18:0, 2-18:1) => 1-acylglycerophosphocholine (18:0) + cardiolipin (1-18:1, 2-18:1, 3-16:0, 4-18:1)  (mitochondrial membrane)
   Genes: A0A0A8L2M8_9SACH

685. MLCL (2-18:1, 3-18:0, 4-16:1):PC (1-18:0, 2-18:1) acyltransferase, mitochondrial membrane (reversible), EC 2.3.1.23
   1-acylglycerophosphocholine (18:0) + cardiolipin (1-18:1, 2-18:1, 3-18:0, 4-16:1) => monolysocardiolipin (2-18:1, 3-18:0, 4-16:1) + phosphatidylcholine (1-18:0, 2-18:1)  (mitochondrial membrane)
   Genes: A0A0A8L2M8_9SACH

686. MLCL (2-18:1, 3-16:1, 4-18:1):PC (1-18:0, 2-18:1) acyltransferase, mitochondrial membrane, EC 2.3.1.23
   monolysocardiolipin (2-18:1, 3-16:1, 4-18:1) + phosphatidylcholine (1-18:0, 2-18:1) => 1-acylglycerophosphocholine (18:0) + cardiolipin (1-18:1, 2-18:1, 3-16:1, 4-18:1)  (mitochondrial membrane)
   Genes: A0A0A8L2M8_9SACH

687. MLCL (2-18:1, 3-18:1, 4-16:1):PC (1-18:0, 2-18:1) acyltransferase, mitochondrial membrane (reversible), EC 2.3.1.23
   1-acylglycerophosphocholine (18:0) + cardiolipin (1-18:1, 2-18:1, 3-18:1, 4-16:1) => monolysocardiolipin (2-18:1, 3-18:1, 4-16:1) + phosphatidylcholine (1-18:0, 2-18:1)  (mitochondrial membrane)
   Genes: A0A0A8L2M8_9SACH

688. MLCL (1-16:0, 2-16:1, 4-16:1):PC (1-18:0, 2-18:1) acyltransferase, mitochondrial membrane, EC 2.3.1.23
   monolysocardiolipin (1-16:0, 2-16:1, 4-16:1) + phosphatidylcholine (1-18:0, 2-18:1) => cardiolipin (1-16:0, 2-16:1, 3-18:1, 4-16:1) + 1-acylglycerophosphocholine (18:0)  (mitochondrial membrane)
   Genes: A0A0A8L2M8_9SACH

689. CL (1-16:0, 2-16:1, 3-18:1, 4-16:1) phospholipase (1-position), mitochondrial membrane, EC 3.5.1.-
   H2O + cardiolipin (1-16:0, 2-16:1, 3-18:1, 4-16:1) => H+ + palmitate + monolysocardiolipin (2-16:1, 3-18:1, 4-16:1)  (mitochondrial membrane)
   Genes: A0A0A8LCN2_9SACH

690. MLCL (1-16:0, 2-16:1, 4-16:1):PC (1-16:0, 2-18:1) acyltransferase, mitochondrial membrane (reversible), EC 2.3.1.23
   cardiolipin (1-16:0, 2-16:1, 3-18:1, 4-16:1) + 1-acylglycerophosphocholine (16:0) => monolysocardiolipin (1-16:0, 2-16:1, 4-16:1) + phosphatidylcholine (1-16:0, 2-18:1)  (mitochondrial membrane)
   Genes: A0A0A8L2M8_9SACH

691. MLCL (1-16:0, 2-16:1, 4-16:1):PC (1-16:0, 2-16:1) acyltransferase, mitochondrial membrane, EC 2.3.1.23
   monolysocardiolipin (1-16:0, 2-16:1, 4-16:1) + phosphatidylcholine (1-16:0, 2-16:1) => cardiolipin (1-16:0, 2-16:1, 3-16:1, 4-16:1) + 1-acylglycerophosphocholine (16:0)  (mitochondrial membrane)
   Genes: A0A0A8L2M8_9SACH